Tyrosine metabolism in Sarcina nov ERR1022285
Subsystem of AGORA2 Sarcina nov ERR1022285, a genome-scale metabolic model of Sarcina nov ERR1022285, version 2.01. It holds 3 reactions and 6 genes.

1. prephenate dehydrogenase, EC 1.3.1.12
   NAD+ + Prephenate → 3-(4-hydroxyphenyl)pyruvate + CO2 + NADH  (cytosol)
   Genes: ERR1022285.contigs.RAST.CDS.221
   MetaNetX MNXR4402

2. Tyrosine Transaminase, EC 2.6.1.1, 2.6.1.5, 2.6.1.57, 2.6.1.9
   2-Oxoglutarate + L-tyrosine ⇌ 3-(4-hydroxyphenyl)pyruvate + L-glutamate  (cytosol)
   Genes: (ERR1022285.contigs.RAST.CDS.1620 or ERR1022285.contigs.RAST.CDS.2501 or ERR1022285.contigs.RAST.CDS.1094 or ERR1022285.contigs.RAST.CDS.3228) or ERR1022285.contigs.RAST.CDS.1094 or (ERR1022285.contigs.RAST.CDS.2077 and unknown gene)
   KEGG R00734; MetaNetX MNXR105000

3. PrephenateNADP+ oxidoreductase(decarboxylating), EC 1.3.1.13
   NADP+ + Prephenate → 3-(4-hydroxyphenyl)pyruvate + CO2 + NADPH  (cytosol)
   Genes: ERR1022285.contigs.RAST.CDS.221
   MetaNetX MNXR4403